# Metabolic pathways - Polaribacter haliotis (part 4 of 7)
KEGG pathway phal01100
Organism: Polaribacter haliotis (Prokaryotes > Bacteria > Bacteroidota > Polaribacter)
Projected from a reference pathway through KEGG orthologs, so not all of it need apply to this organism.

Pimeloyl-ACP biosynthesis, BioC-BioH pathway, malonyl-ACP => pimeloyl-ACP (module M00572, partly present):
6) Glutaryl-[acp] methyl ester <=> 3-Ketopimeloyl-[acp] methyl ester. Glutaryl-[acp] methyl ester + Malonyl-[acyl-carrier protein] <=> 3-Ketopimeloyl-[acp] methyl ester + CO2 + Acyl-carrier protein (R10119, EC 2.3.1.179, 2.3.1.41). Catalysed by 3-oxoacyl-[acyl-carrier-protein] synthase I: H9I45_10390; 3-oxoacyl-[acyl-carrier-protein] synthase II: fabF.
7) 3-Ketopimeloyl-[acp] methyl ester <=> 3-Hydroxypimeloyl-[acp] methyl ester. 3-Ketopimeloyl-[acp] methyl ester + NADPH + H+ <=> 3-Hydroxypimeloyl-[acp] methyl ester + NADP+ (R10120, EC 1.1.1.100). Catalysed by 3-oxoacyl-[acyl-carrier protein] reductase: H9I45_00465, fabG, H9I45_06115, H9I45_07170.
8) 3-Hydroxypimeloyl-[acp] methyl ester <=> Enoylpimeloyl-[acp] methyl ester. 3-Hydroxypimeloyl-[acp] methyl ester <=> Enoylpimeloyl-[acp] methyl ester + H2O (R10121, EC 4.2.1.59). Catalysed by 3-hydroxyacyl-[acyl-carrier-protein] dehydratase: H9I45_10395.
9) Enoylpimeloyl-[acp] methyl ester <=> Pimeloyl-[acyl-carrier protein] methyl ester. Enoylpimeloyl-[acp] methyl ester + NADPH + H+ <=> Pimeloyl-[acyl-carrier protein] methyl ester + NADP+ (R10122, EC 1.3.1.10). Catalysed by enoyl-[acyl-carrier protein] reductase I: H9I45_16215.
10) Pimeloyl-[acyl-carrier protein] methyl ester <=> Pimeloyl-[acyl-carrier protein]. Reaction R09725. No gene is listed for this step.

Methionine biosynthesis, aspartate => homoserine => methionine (module M00017, partly present):
1) L-Aspartate <=> 4-Phospho-L-aspartate. Reaction R00480 (H9I45_08685, thrA), as in step 1 of module M00527.
2) 4-Phospho-L-aspartate <=> L-Aspartate 4-semialdehyde. Reaction R02291 (H9I45_11735), as in step 2 of module M00527.
3) L-Aspartate 4-semialdehyde <=> L-Homoserine. Reaction R01773 (thrA), as in step 3 of module M00018. Alternatively: Reaction R01775 (thrA), as in step 3 of module M00018.
4) L-Homoserine <=> O-Succinyl-L-homoserine. Reaction R01777. No gene is listed for this step.
5) O-Succinyl-L-homoserine <=> L-Cystathionine. Reaction R03260. No gene is listed for this step.
6) From the product of step 3: L-Homoserine <=> O-Phospho-L-homoserine. Reaction R01771 (H9I45_09460), as in step 4 of module M00018.
7) O-Phospho-L-homoserine <=> L-Cystathionine. Reaction R13363. No gene is listed for this step.
8) L-Cystathionine <=> L-Homocysteine. L-Cystathionine + H2O <=> L-Homocysteine + Ammonia + Pyruvate (R01286, EC 4.4.1.13). Catalysed by cysteine-S-conjugate beta-lyase: H9I45_03670, H9I45_13065.
9) L-Homocysteine <=> L-Methionine. 5-Methyltetrahydrofolate + L-Homocysteine <=> Tetrahydrofolate + L-Methionine (R00946, EC 2.1.1.13). Catalysed by 5-methyltetrahydrofolate--homocysteine methyltransferase: metH (H9I45_07930), H9I45_07935.

Siroheme biosynthesis, glutamyl-tRNA => siroheme (module M00846, partly present):
1) L-Glutamyl-tRNA(Glu) <=> (S)-4-Amino-5-oxopentanoate. Reaction R04109 (hemA), as in step 2 of module M00121.
2) (S)-4-Amino-5-oxopentanoate <=> 5-Aminolevulinate. Reaction R02272 (hemL), as in step 3 of module M00121.
3) 5-Aminolevulinate <=> Porphobilinogen. Reaction R00036 (hemB), as in step 4 of module M00121.
4) Porphobilinogen <=> Hydroxymethylbilane. Reaction R00084 (hemC), as in step 5 of module M00121.
5) Hydroxymethylbilane <=> Uroporphyrinogen III. Reaction R03165 (H9I45_11320), as in step 6 of module M00121.
6) Uroporphyrinogen III <=> Precorrin 2. 2 S-Adenosyl-L-methionine + Uroporphyrinogen III <=> 2 S-Adenosyl-L-homocysteine + Precorrin 2 (R03194, EC 2.1.1.107). Catalysed by uroporphyrin-III C-methyltransferase: cobA (H9I45_07965).
7) Precorrin 2 <=> Sirohydrochlorin. Precorrin 2 + NAD+ <=> Sirohydrochlorin + NADH + H+ (R03947, EC 1.3.1.76). Catalysed by precorrin-2 dehydrogenase: H9I45_07960.
8) Sirohydrochlorin <=> Siroheme. Reaction R02864. No gene is listed for this step.

De novo pyrimidine biosynthesis, glutamine (+ PRPP) => UMP (module M00051, partly present):
1) L-Glutamine <=> Carbamoyl phosphate. 2 ATP + L-Glutamine + HCO3- + H2O <=> 2 ADP + Orthophosphate + L-Glutamate + Carbamoyl phosphate (R00575, EC 6.3.5.5). Catalysed by carbamoyl-phosphate synthase large subunit: carB (H9I45_04855); carbamoyl-phosphate synthase small subunit: carA (H9I45_07335).
2) Carbamoyl phosphate <=> N-Carbamoyl-L-aspartate. Carbamoyl phosphate + L-Aspartate <=> Orthophosphate + N-Carbamoyl-L-aspartate (R01397, EC 2.1.3.2). Catalysed by aspartate carbamoyltransferase catalytic subunit: H9I45_14635.
3) N-Carbamoyl-L-aspartate <=> (S)-Dihydroorotate. (S)-Dihydroorotate + H2O <=> N-Carbamoyl-L-aspartate (R01993, EC 3.5.2.3). Catalysed by dihydroorotase: pyrC (H9I45_04180), H9I45_11300.
4) (S)-Dihydroorotate <=> Orotate. (S)-Dihydroorotate + Quinone <=> Orotate + Hydroquinone (R01868, EC 1.3.5.2). Catalysed by dihydroorotate dehydrogenase: H9I45_01815.
5) Orotate + 5-Phospho-alpha-D-ribose 1-diphosphate <=> Orotidine 5'-phosphate. Orotidine 5'-phosphate + Diphosphate <=> Orotate + 5-Phospho-alpha-D-ribose 1-diphosphate (R01870, EC 2.4.2.10). Catalysed by orotate phosphoribosyltransferase: H9I45_06975.
6) Orotidine 5'-phosphate <=> UMP. Orotidine 5'-phosphate <=> UMP + CO2 (R00965, EC 4.1.1.23). Catalysed by orotidine-5'-phosphate decarboxylase: pyrF (H9I45_06700).

Menaquinone biosynthesis, chorismate (+ polyprenyl-PP) => menaquinol (module M00116, partly present):
1) Chorismate <=> Isochorismate (R01717, EC 5.4.4.2). Catalysed by isochorismate synthase: H9I45_03975.
2) Isochorismate <=> 2-Succinyl-5-enolpyruvyl-6-hydroxy-3-cyclohexene-1-carboxylate. Isochorismate + 2-Oxoglutarate <=> 2-Succinyl-5-enolpyruvyl-6-hydroxy-3-cyclohexene-1-carboxylate + CO2 (R08165, EC 2.2.1.9). Catalysed by 2-succinyl-5-enolpyruvyl-6-hydroxy-3-cyclohexene-1-carboxylate synthase: menD (H9I45_04645).
3) 2-Succinyl-5-enolpyruvyl-6-hydroxy-3-cyclohexene-1-carboxylate <=> (1R,6R)-6-Hydroxy-2-succinylcyclohexa-2,4-diene-1-carboxylate. Reaction R08166. No gene is listed for this step.
4) (1R,6R)-6-Hydroxy-2-succinylcyclohexa-2,4-diene-1-carboxylate <=> 2-Succinylbenzoate. Reaction R04031. No gene is listed for this step.
5) 2-Succinylbenzoate <=> 2-Succinylbenzoyl-CoA. ATP + 2-Succinylbenzoate + CoA <=> AMP + Diphosphate + 2-Succinylbenzoyl-CoA (R04030, EC 6.2.1.26). Catalysed by o-succinylbenzoate---CoA ligase: H9I45_15685.
6) 2-Succinylbenzoyl-CoA <=> 1,4-Dihydroxy-2-naphthoyl-CoA. Reaction R07263. No gene is listed for this step.
7) 1,4-Dihydroxy-2-naphthoyl-CoA <=> 1,4-Dihydroxy-2-naphthoate. 1,4-Dihydroxy-2-naphthoyl-CoA + H2O <=> 1,4-Dihydroxy-2-naphthoate + CoA (R07262, EC 3.1.2.28). Catalysed by 1,4-dihydroxy-2-naphthoyl-CoA hydrolase: H9I45_03980.
8) 1,4-Dihydroxy-2-naphthoate + all-trans-Polyprenyl diphosphate <=> Demethylmenaquinol. all-trans-Polyprenyl diphosphate + 1,4-Dihydroxy-2-naphthoate <=> Demethylmenaquinol + Diphosphate + CO2 (R10757, EC 2.5.1.74). Catalysed by 1,4-dihydroxy-2-naphthoate polyprenyltransferase: menA (H9I45_15665).
9) Demethylmenaquinol <=> Menaquinol. Demethylmenaquinol + S-Adenosyl-L-methionine <=> Menaquinol + S-Adenosyl-L-homocysteine (R09736, EC 2.1.1.163). Catalysed by demethylmenaquinone methyltransferase / 2-methoxy-6-polyprenyl-1,4-benzoquinol methylase: ubiE (H9I45_09135).

Arginine biosynthesis, glutamate => acetylcitrulline => arginine (module M00845, partly present):
1) L-Glutamate <=> N-Acetyl-L-glutamate. Reaction R00259. No gene is listed for this step.
2) N-Acetyl-L-glutamate <=> N-Acetyl-L-glutamate 5-phosphate. ATP + N-Acetyl-L-glutamate <=> ADP + N-Acetyl-L-glutamate 5-phosphate (R02649, EC 2.7.2.8). Catalysed by acetylglutamate kinase: argB (H9I45_01465).
3) N-Acetyl-L-glutamate 5-phosphate <=> N-Acetyl-L-glutamate 5-semialdehyde. N-Acetyl-L-glutamate 5-semialdehyde + Orthophosphate + NADP+ <=> N-Acetyl-L-glutamate 5-phosphate + NADPH + H+ (R03443, EC 1.2.1.38). Catalysed by N-acetyl-gamma-glutamyl-phosphate reductase: H9I45_01495.
4) N-Acetyl-L-glutamate 5-semialdehyde <=> N-Acetylornithine. N-Acetylornithine + 2-Oxoglutarate <=> N-Acetyl-L-glutamate 5-semialdehyde + L-Glutamate (R02283, EC 2.6.1.11). Catalysed by acetylornithine/N-succinyldiaminopimelate aminotransferase: H9I45_01485, H9I45_02295.
5) N-Acetylornithine + Carbamoyl phosphate <=> N-Acetyl-L-citrulline. Reaction R07245. No gene is listed for this step.
6) N-Acetyl-L-citrulline <=> L-Citrulline. N-Acetyl-L-citrulline + H2O <=> Acetate + L-Citrulline (R09107, EC 3.5.1.16). Catalysed by acetylornithine deacetylase: H9I45_01460.
7) L-Citrulline + L-Aspartate <=> N-(L-Arginino)succinate. ATP + L-Citrulline + L-Aspartate <=> AMP + Diphosphate + N-(L-Arginino)succinate (R01954, EC 6.3.4.5). Catalysed by argininosuccinate synthase: H9I45_01500.
8) N-(L-Arginino)succinate <=> L-Arginine + Fumarate. N-(L-Arginino)succinate <=> Fumarate + L-Arginine (R01086, EC 4.3.2.1). Catalysed by argininosuccinate lyase: argH (H9I45_01455).

PreQ1 biosynthesis, GTP => 7-Aminomethyl-7-deazaguanine (module M00988, partly present):
1) GTP <=> Formamidopyrimidine nucleoside triphosphate. Reaction R00428 (folE), as in step 1 of module M00126.
2) Formamidopyrimidine nucleoside triphosphate <=> 2,5-Diaminopyrimidine nucleoside triphosphate. Reaction R05046 (folE), as in step 2 of module M00126.
3) 2,5-Diaminopyrimidine nucleoside triphosphate <=> 2,5-Diamino-6-(5'-triphosphoryl-3',4'-trihydroxy-2'-oxopentyl)-amino-4-oxopyrimidine. Reaction R05048 (folE), as in step 3 of module M00126.
4) 2,5-Diamino-6-(5'-triphosphoryl-3',4'-trihydroxy-2'-oxopentyl)-amino-4-oxopyrimidine <=> 7,8-Dihydroneopterin 3'-triphosphate. Reaction R04639 (folE), as in step 4 of module M00126.
5) 7,8-Dihydroneopterin 3'-triphosphate <=> 6-Carboxy-5,6,7,8-tetrahydropterin. 7,8-Dihydroneopterin 3'-triphosphate + H2O <=> 6-Carboxy-5,6,7,8-tetrahydropterin + Acetaldehyde + Triphosphate (R09959, EC 4.1.2.50). Catalysed by 6-pyruvoyltetrahydropterin/6-carboxytetrahydropterin synthase: H9I45_04135, H9I45_11970.
6) 6-Carboxy-5,6,7,8-tetrahydropterin <=> 7-Carboxy-7-carbaguanine. 6-Carboxy-5,6,7,8-tetrahydropterin <=> 7-Carboxy-7-carbaguanine + Ammonia (R10002, EC 4.3.99.3). Catalysed by 7-carboxy-7-deazaguanine synthase: H9I45_00215.
7) 7-Carboxy-7-carbaguanine <=> 7-Cyano-7-carbaguanine. Reaction R09978. No gene is listed for this step.
8) 7-Cyano-7-carbaguanine <=> 7-Aminomethyl-7-carbaguanine. Reaction R07605. No gene is listed for this step.

Shikimate pathway, phosphoenolpyruvate + erythrose-4P => chorismate (module M00022, partly present):
1) Phosphoenolpyruvate + D-Erythrose 4-phosphate <=> 2-Dehydro-3-deoxy-D-arabino-heptonate 7-phosphate. Reaction R01826. No gene is listed for this step.
2) 2-Dehydro-3-deoxy-D-arabino-heptonate 7-phosphate <=> 3-Dehydroquinate. 2-Dehydro-3-deoxy-D-arabino-heptonate 7-phosphate <=> 3-Dehydroquinate + Orthophosphate (R03083, EC 4.2.3.4). Catalysed by 3-dehydroquinate synthase: aroB (H9I45_02830).
3) 3-Dehydroquinate <=> 3-Dehydroshikimate. 3-Dehydroquinate <=> 3-Dehydroshikimate + H2O (R03084, EC 4.2.1.10). Catalysed by 3-dehydroquinate dehydratase II: aroQ (H9I45_03525).
4) 3-Dehydroshikimate <=> Shikimate. Reaction R02413. No gene is listed for this step.
5) Shikimate <=> Shikimate 3-phosphate. ATP + Shikimate <=> ADP + Shikimate 3-phosphate (R02412, EC 2.7.1.71). Catalysed by shikimate kinase: H9I45_03060.
6) Shikimate 3-phosphate <=> 5-O-(1-Carboxyvinyl)-3-phosphoshikimate. Phosphoenolpyruvate + Shikimate 3-phosphate <=> Orthophosphate + 5-O-(1-Carboxyvinyl)-3-phosphoshikimate (R03460, EC 2.5.1.19). Catalysed by 3-phosphoshikimate 1-carboxyvinyltransferase: H9I45_13595.
7) 5-O-(1-Carboxyvinyl)-3-phosphoshikimate <=> Chorismate. 5-O-(1-Carboxyvinyl)-3-phosphoshikimate <=> Chorismate + Orthophosphate (R01714, EC 4.2.3.5). Catalysed by chorismate synthase: aroC (H9I45_14935).

Pyrimidine deoxyribonucleotide biosynthesis, UDP => dTTP (module M00938, partly present):
1) UDP <=> dUDP. Reaction R02018 (H9I45_11585, H9I45_11580), as in step 7 of module M00053.
2) dUDP <=> dUTP. Reaction R02331 (H9I45_01775), as in step 8 of module M00053.
3) dUTP <=> dUMP. dUTP + H2O <=> dUMP + Diphosphate (R02100, EC 3.6.1.23). Catalysed by dUTP diphosphatase: dut (H9I45_10555).
4) dUMP <=> dTMP. dUMP + 5,10-Methylenetetrahydrofolate <=> Dihydrofolate + dTMP (R02101, EC 2.1.1.45). Catalysed by thymidylate synthase: H9I45_13320.
5) dTMP <=> dTDP. Reaction R02094. No gene is listed for this step.
6) dTDP <=> dTTP. ATP + dTDP <=> ADP + dTTP (R02093, EC 2.7.4.6). Catalysed by nucleoside-diphosphate kinase: H9I45_01775.

Glucuronate degradation, glucuronate => pyruvate + glyceraldehyde-3P (module M00061, partly present):
1) D-Glucuronate <=> D-Fructuronate (R01482, EC 5.3.1.12). Catalysed by glucuronate isomerase: uxaC.
2) D-Fructuronate <=> D-Mannonate. Reaction R02454. No gene is listed for this step.
3) D-Mannonate <=> 2-Dehydro-3-deoxy-D-gluconate. D-Mannonate <=> 2-Dehydro-3-deoxy-D-gluconate + H2O (R05606, EC 4.2.1.8). Catalysed by mannonate dehydratase: uxuA (H9I45_00535); mannonate dehydratase: H9I45_00485.
4) 2-Dehydro-3-deoxy-D-gluconate <=> 2-Dehydro-3-deoxy-6-phospho-D-gluconate. Reaction R01541 (H9I45_00640, H9I45_11015), as in step 4 of module M00631.
5) 2-Dehydro-3-deoxy-6-phospho-D-gluconate <=> Pyruvate + D-Glyceraldehyde 3-phosphate. Reaction R05605 (H9I45_00645), as in step 5 of module M00631.

Tyrosine degradation, tyrosine => homogentisate (module M00044, partly present):
1) L-Tyrosine <=> 3-(4-Hydroxyphenyl)pyruvate. L-Tyrosine + 2-Oxoglutarate <=> 3-(4-Hydroxyphenyl)pyruvate + L-Glutamate (R00734, EC 2.6.1.1, 2.6.1.9). Catalysed by aspartate aminotransferase: H9I45_04300, H9I45_13930; histidinol-phosphate aminotransferase: hisC.
2) 3-(4-Hydroxyphenyl)pyruvate <=> Homogentisate. 3-(4-Hydroxyphenyl)pyruvate + Oxygen <=> Homogentisate + CO2 (R02521, EC 1.13.11.27). Catalysed by 4-hydroxyphenylpyruvate dioxygenase: hppD (H9I45_12070).
3) Homogentisate <=> 4-Maleylacetoacetate. Homogentisate + Oxygen <=> 4-Maleylacetoacetate (R02519, EC 1.13.11.5). Catalysed by homogentisate 1,2-dioxygenase: H9I45_12065.
4) 4-Maleylacetoacetate <=> 4-Fumarylacetoacetate. Reaction R03181. No gene is listed for this step.
5) 4-Fumarylacetoacetate <=> Acetoacetate + Fumarate. Acetoacetate + Fumarate <=> 4-Fumarylacetoacetate + H2O (R01364, EC 3.7.1.2). Catalysed by fumarylacetoacetase: fahA (H9I45_02410).

Pantothenate biosynthesis, valine/L-aspartate => pantothenate (module M00119, partly present):
1) L-Valine <=> 3-Methyl-2-oxobutanoic acid. Reaction R01214 (H9I45_04985, H9I45_13375), as in step 5 of module M00019.
2) 3-Methyl-2-oxobutanoic acid <=> 2-Dehydropantoate. 5,10-Methylenetetrahydrofolate + 3-Methyl-2-oxobutanoic acid + H2O <=> Tetrahydrofolate + 2-Dehydropantoate (R01226, EC 2.1.2.11). Catalysed by 3-methyl-2-oxobutanoate hydroxymethyltransferase: panB (H9I45_10720).
3) 2-Dehydropantoate <=> (R)-Pantoate. Reaction R02472. No gene is listed for this step.
4) New starting compound: L-Aspartate <=> beta-Alanine. L-Aspartate <=> beta-Alanine + CO2 (R00489, EC 4.1.1.11). Catalysed by aspartate 1-decarboxylase: H9I45_11335.
5) (R)-Pantoate + beta-Alanine <=> Pantothenate. ATP + (R)-Pantoate + beta-Alanine <=> AMP + Diphosphate + Pantothenate (R02473, EC 6.3.2.1). Catalysed by pantoate--beta-alanine ligase: H9I45_11340.

C5 isoprenoid biosynthesis, mevalonate pathway (module M00095, partly present):
1) Acetyl-CoA <=> Acetoacetyl-CoA. Reaction R00238 (H9I45_05285, H9I45_05735), as in step 28 of module M00087.
2) Acetoacetyl-CoA + Acetyl-CoA <=> (S)-3-Hydroxy-3-methylglutaryl-CoA. Reaction R01978. No gene is listed for this step.
3) (S)-3-Hydroxy-3-methylglutaryl-CoA <=> (R)-Mevalonate. Reaction R02082. No gene is listed for this step.
4) (R)-Mevalonate <=> (R)-5-Phosphomevalonate. ATP + (R)-Mevalonate <=> ADP + (R)-5-Phosphomevalonate (R02245, EC 2.7.1.36). Catalysed by mevalonate kinase: H9I45_14445.
5) (R)-5-Phosphomevalonate <=> (R)-5-Diphosphomevalonate. Reaction R03245. No gene is listed for this step.
6) (R)-5-Diphosphomevalonate <=> Isopentenyl diphosphate. ATP + (R)-5-Diphosphomevalonate <=> ADP + Orthophosphate + Isopentenyl diphosphate + CO2 (R01121, EC 4.1.1.33). Catalysed by diphosphomevalonate decarboxylase: H9I45_14435.
7) Isopentenyl diphosphate <=> Dimethylallyl diphosphate (R01123, EC 5.3.3.2). Catalysed by isopentenyl-diphosphate Delta-isomerase: idi (H9I45_04140), H9I45_16140.

Assimilatory sulfate reduction, sulfate => H2S (module M00176, partly present):
1) Sulfate <=> Adenylyl sulfate. ATP + Sulfate <=> Diphosphate + Adenylyl sulfate (R00529, EC 2.7.7.4). Catalysed by sulfate adenylyltransferase subunit 1: H9I45_07975; sulfate adenylyltransferase subunit 2: cysD (H9I45_07980).
2) Adenylyl sulfate <=> 3'-Phosphoadenylyl sulfate. Reaction R00509. No gene is listed for this step.
3) 3'-Phosphoadenylyl sulfate <=> Sulfite. Thioredoxin + 3'-Phosphoadenylyl sulfate <=> Thioredoxin disulfide + Sulfite + Adenosine 3',5'-bisphosphate (R02021, EC 1.8.4.8). Catalysed by phosphoadenosine phosphosulfate reductase: H9I45_07985.
4) Sulfite <=> Hydrogen sulfide. Hydrogen sulfide + 3 NADP+ + 3 H2O <=> Sulfite + 3 NADPH + 3 H+ (R00858, EC 1.8.1.2). Catalysed by sulfite reductase (NADPH) flavoprotein alpha-component: H9I45_11875. Alternatively: Hydrogen sulfide + 6 Oxidized ferredoxin + 3 H2O <=> Sulfite + 6 Reduced ferredoxin + 6 H+ (R00859, EC 1.8.7.1). Catalysed by sulfite reductase (ferredoxin): H9I45_07970.

Molybdenum cofactor biosynthesis, GTP => molybdenum cofactor (module M00880, partly present):
1) GTP <=> (8S)-3',8-Cyclo-7,8-dihydroguanosine 5'-triphosphate. GTP + S-Adenosyl-L-methionine + Reduced acceptor <=> (8S)-3',8-Cyclo-7,8-dihydroguanosine 5'-triphosphate + 5'-Deoxyadenosine + L-Methionine + Acceptor (R09394, EC 4.1.99.22). Catalysed by GTP 3',8-cyclase: moaA (H9I45_12425).
2) (8S)-3',8-Cyclo-7,8-dihydroguanosine 5'-triphosphate <=> Precursor Z. (8S)-3',8-Cyclo-7,8-dihydroguanosine 5'-triphosphate + H2O <=> Precursor Z + Diphosphate (R11372, EC 4.6.1.17). Catalysed by cyclic pyranopterin monophosphate synthase: moaC (H9I45_12440).
3) Precursor Z <=> Molybdopterin. Precursor Z + 2 Thiocarboxy-[sulfur-carrier protein] <=> Molybdopterin + 2 Sulfur-carrier protein (R09395, EC 2.8.1.12). Catalysed by molybdopterin synthase catalytic subunit: H9I45_11570.
4) Molybdopterin <=> Adenylated molybdopterin. Reaction R09726. No gene is listed for this step.
5) Adenylated molybdopterin <=> Molybdoenzyme molybdenum cofactor. Adenylated molybdopterin + Molybdate <=> Molybdoenzyme molybdenum cofactor + AMP + H2O (R09735, EC 2.10.1.1). Catalysed by molybdopterin molybdotransferase: H9I45_12435.

UDP-MurNAc biosynthesis, Fru-6P => UDP-MurNAc (module M00995, partly present):
1) D-Fructose 6-phosphate <=> D-Glucosamine 6-phosphate. L-Glutamine + D-Fructose 6-phosphate <=> L-Glutamate + D-Glucosamine 6-phosphate (R00768, EC 2.6.1.16). Catalysed by glutamine---fructose-6-phosphate transaminase (isomerizing): glmS (H9I45_11355).
2) D-Glucosamine 6-phosphate <=> alpha-D-Glucosamine 1-phosphate. Reaction R02060. No gene is listed for this step.
3) alpha-D-Glucosamine 1-phosphate <=> N-Acetyl-alpha-D-glucosamine 1-phosphate. Reaction R05332. No gene is listed for this step.
4) N-Acetyl-alpha-D-glucosamine 1-phosphate <=> UDP-N-acetyl-alpha-D-glucosamine. Reaction R00416. No gene is listed for this step.
5) UDP-N-acetyl-alpha-D-glucosamine <=> UDP-N-acetyl-3-(1-carboxyvinyl)-D-glucosamine. Phosphoenolpyruvate + UDP-N-acetyl-alpha-D-glucosamine <=> UDP-N-acetyl-3-(1-carboxyvinyl)-D-glucosamine + Orthophosphate (R00660, EC 2.5.1.7). Catalysed by UDP-N-acetylglucosamine 1-carboxyvinyltransferase: murA (H9I45_02245).
6) UDP-N-acetyl-3-(1-carboxyvinyl)-D-glucosamine <=> UDP-N-acetylmuramate. UDP-N-acetylmuramate + NAD+ <=> UDP-N-acetyl-3-(1-carboxyvinyl)-D-glucosamine + NADH + H+ (R03191, EC 1.3.1.98). Catalysed by UDP-N-acetylmuramate dehydrogenase: murB (H9I45_04350). Alternatively: UDP-N-acetylmuramate + NADP+ <=> UDP-N-acetyl-3-(1-carboxyvinyl)-D-glucosamine + NADPH + H+ (R03192, EC 1.3.1.98). Catalysed by UDP-N-acetylmuramate dehydrogenase: murB.

UDP-ManNAc3NAcA biosynthesis, UDP-GlcNAc => UDP-ManNAc3NAcA (module M01035, partly present):
1) UDP-N-acetyl-alpha-D-glucosamine <=> UDP-N-acetyl-2-amino-2-deoxy-D-glucuronate. Reaction R00421 (H9I45_06510), as in step 1 of module M01036.
2) UDP-N-acetyl-2-amino-2-deoxy-D-glucuronate <=> UDP-2-acetamido-2-deoxy-alpha-D-ribo-hex-3-uluronate. UDP-N-acetyl-2-amino-2-deoxy-D-glucuronate + NAD+ <=> UDP-2-acetamido-2-deoxy-alpha-D-ribo-hex-3-uluronate + NADH + H+ (R10140, EC 1.1.1.335). Catalysed by UDP-N-acetyl-2-amino-2-deoxyglucuronate dehydrogenase: H9I45_06505.
3) UDP-2-acetamido-2-deoxy-alpha-D-ribo-hex-3-uluronate <=> UDP-2-acetamido-3-amino-2,3-dideoxy-alpha-D-glucuronate. UDP-2-acetamido-2-deoxy-alpha-D-ribo-hex-3-uluronate + L-Glutamate <=> UDP-2-acetamido-3-amino-2,3-dideoxy-alpha-D-glucuronate + 2-Oxoglutarate (R10141, EC 2.6.1.98). Catalysed by UDP-2-acetamido-2-deoxy-ribo-hexuluronate aminotransferase: H9I45_13820.
4) UDP-2-acetamido-3-amino-2,3-dideoxy-alpha-D-glucuronate <=> UDP-2,3-diacetamido-2,3-dideoxy-alpha-D-glucuronate. Acetyl-CoA + UDP-2-acetamido-3-amino-2,3-dideoxy-alpha-D-glucuronate <=> CoA + UDP-2,3-diacetamido-2,3-dideoxy-alpha-D-glucuronate (R10100, EC 2.3.1.201). Catalysed by UDP-2-acetamido-3-amino-2,3-dideoxy-glucuronate N-acetyltransferase: H9I45_11415.
5) UDP-2,3-diacetamido-2,3-dideoxy-alpha-D-glucuronate <=> UDP-2,3-diacetamido-2,3-dideoxy-alpha-D-mannuronate. Reaction R09600. No gene is listed for this step.

Phenylalanine biosynthesis, chorismate => phenylpyruvate => phenylalanine (module M00024, partly present):
1) Chorismate <=> Prephenate (R01715, EC 5.4.99.5). Catalysed by chorismate mutase: H9I45_08510.
2) Prephenate <=> Phenylpyruvate. Prephenate <=> Phenylpyruvate + H2O + CO2 (R01373, EC 4.2.1.51). Catalysed by prephenate dehydratase: H9I45_08525.
3) Phenylpyruvate <=> L-Phenylalanine. L-Phenylalanine + 2-Oxoglutarate <=> Phenylpyruvate + L-Glutamate (R00694, EC 2.6.1.1, 2.6.1.9). Catalysed by aspartate aminotransferase: H9I45_04300, H9I45_13930; histidinol-phosphate aminotransferase: hisC.

Hydroxyproline degradation, trans-4-hydroxy-L-proline => 2-oxoglutarate (module M00948, partly present):
1) Hydroxyproline <=> cis-4-Hydroxy-D-proline (R03296, EC 5.1.1.8). Catalysed by 4-hydroxyproline epimerase: H9I45_00365.
2) cis-4-Hydroxy-D-proline <=> 1-Pyrroline-4-hydroxy-2-carboxylate. Reaction R11428. No gene is listed for this step.
3) 1-Pyrroline-4-hydroxy-2-carboxylate <=> 2,5-Dioxopentanoate. 1-Pyrroline-4-hydroxy-2-carboxylate + H2O <=> 2,5-Dioxopentanoate + Ammonia (R02280, EC 3.5.4.22). Catalysed by 1-pyrroline-4-hydroxy-2-carboxylate deaminase: H9I45_00350.
4) 2,5-Dioxopentanoate <=> 2-Oxoglutarate. 2,5-Dioxopentanoate + NADP+ + H2O <=> 2-Oxoglutarate + NADPH + H+ (R00264, EC 1.2.1.26). Catalysed by 2,5-dioxopentanoate dehydrogenase: H9I45_00355.

Guanine ribonucleotide degradation, GMP => Urate (module M00959, partly present):
1) GMP <=> Guanosine. GMP + H2O <=> Guanosine + Orthophosphate (R01227, EC 3.1.3.5). Catalysed by 5'/3'-nucleotidase: surE (H9I45_13515); 5'-nucleotidase / UDP-sugar diphosphatase: H9I45_01855.
2) Guanosine <=> Guanine. Guanosine + Orthophosphate <=> Guanine + alpha-D-Ribose 1-phosphate (R02147, EC 2.4.2.1). Catalysed by purine-nucleoside phosphorylase: H9I45_13720.
3) Guanine <=> Xanthine. Guanine + H2O <=> Xanthine + Ammonia (R01676, EC 3.5.4.3). Catalysed by guanine deaminase: H9I45_01350.
4) Xanthine <=> Urate. Reaction R02103 or R02107. No gene is listed for this step.

Serine biosynthesis, glycerate-3P => serine (module M00020, partly present):
1) 3-Phospho-D-glycerate <=> 3-Phosphonooxypyruvate. 3-Phospho-D-glycerate + NAD+ <=> 3-Phosphonooxypyruvate + NADH + H+ (R01513, EC 1.1.1.95). Catalysed by D-3-phosphoglycerate dehydrogenase / 2-oxoglutarate reductase: H9I45_02055, serA (H9I45_07215), H9I45_10715.
2) 3-Phosphonooxypyruvate <=> O-Phospho-L-serine. O-Phospho-L-serine + 2-Oxoglutarate <=> 3-Phosphonooxypyruvate + L-Glutamate (R04173, EC 2.6.1.52). Catalysed by phosphoserine aminotransferase: serC (H9I45_02060).
3) O-Phospho-L-serine <=> L-Serine. Reaction R00582. No gene is listed for this step.

Polyamine biosynthesis, arginine => agmatine => putrescine => spermidine (module M00133, partly present):
1) L-Arginine <=> Agmatine. L-Arginine <=> Agmatine + CO2 (R00566, EC 4.1.1.19). Catalysed by arginine decarboxylase: H9I45_02980.
2) Agmatine <=> Putrescine. Agmatine + H2O <=> Putrescine + Urea (R01157, EC 3.5.3.11). Catalysed by agmatinase: speB (H9I45_02975).
3) New starting compound: S-Adenosyl-L-methionine <=> S-Adenosylmethioninamine. Reaction R00178. No gene is listed for this step.
4) S-Adenosylmethioninamine + Putrescine <=> Spermidine. Reaction R01920. No gene is listed for this step.

Propanoyl-CoA metabolism, propanoyl-CoA => succinyl-CoA (module M00741, partly present):
1) Propanoyl-CoA <=> (S)-Methylmalonyl-CoA. Reaction R01859. No gene is listed for this step.
2) (S)-Methylmalonyl-CoA <=> (R)-Methylmalonyl-CoA. (R)-Methylmalonyl-CoA <=> (S)-Methylmalonyl-CoA (R02765, EC 5.1.99.1). Catalysed by methylmalonyl-CoA/ethylmalonyl-CoA epimerase: mce (H9I45_12520).
3) (R)-Methylmalonyl-CoA <=> Succinyl-CoA (R00833, EC 5.4.99.2). Catalysed by methylmalonyl-CoA mutase: H9I45_06225, scpA (H9I45_06235).

Lutein biosynthesis, plants, lycopene => lutein (module M01040, partly present):
1) Lycopene <=> delta-Carotene. Reaction R06963. No gene is listed for this step.
2) delta-Carotene <=> alpha-Carotene (R06962, EC 5.5.1.19). Catalysed by lycopene beta-cyclase: H9I45_09070.
3) alpha-Carotene <=> Zeinoxanthin. alpha-Carotene + 2 Reduced ferredoxin + H+ + Oxygen <=> Zeinoxanthin + 2 Oxidized ferredoxin + H2O (R07530, EC 1.14.15.24). Catalysed by beta-carotene 3-hydroxylase: H9I45_01440.
4) Zeinoxanthin <=> Lutein. Reaction R07531. No gene is listed for this step.

CMP-Leg5Ac7Ac biosynthesis, UDP-BacNAc4NAc => CMP-Leg5Ac7Ac (module M01011, partly present):
1) UDP-N,N'-diacetylbacillosamine <=> 2,4-Diacetamido-2,4,6-trideoxy-D-mannopyranose. Reaction R10187. No gene is listed for this step.
2) 2,4-Diacetamido-2,4,6-trideoxy-D-mannopyranose <=> N,N'-Diacetyllegionaminate. 2,4-Diacetamido-2,4,6-trideoxy-D-mannopyranose + Phosphoenolpyruvate + H2O <=> N,N'-Diacetyllegionaminate + Orthophosphate (R10304, EC 2.5.1.101). Catalysed by N,N'-diacetyllegionaminate synthase: H9I45_03450.
3) N,N'-Diacetyllegionaminate <=> CMP-N,N'-diacetyllegionaminate. CTP + N,N'-Diacetyllegionaminate <=> CMP-N,N'-diacetyllegionaminate + Diphosphate (R10182, EC 2.7.7.82). Catalysed by CMP-N,N'-diacetyllegionaminic acid synthase: H9I45_03440.

Further reactions:
* Delta7-Avenasterol <=> 5-Dehydroavenasterol. Delta7-Avenasterol + 2 Ferrocytochrome b5 + Oxygen + 2 H+ <=> 5-Dehydroavenasterol + 2 Ferricytochrome b5 + 2 H2O (R07486, EC 1.14.19.20). Catalysed by Delta7-sterol 5-desaturase: H9I45_11280.
* Episterol <=> 5-Dehydroepisterol. Episterol + 2 Ferrocytochrome b5 + Oxygen + 2 H+ <=> 5-Dehydroepisterol + 2 Ferricytochrome b5 + 2 H2O (R07491, EC 1.14.19.20). Catalysed by Delta7-sterol 5-desaturase: H9I45_11280.
* 3-Oxopropanoate <=> 3-Hydroxypropanoate. 3-Hydroxypropanoate + NADP+ <=> 3-Oxopropanoate + NADPH + H+ (R09289, EC 1.1.1.-). Catalysed by 3-hydroxy acid dehydrogenase / malonic semialdehyde reductase: H9I45_10325.
* Lathosterol <=> 7-Dehydrocholesterol. Lathosterol + 2 Ferrocytochrome b5 + Oxygen + 2 H+ <=> 7-Dehydrocholesterol + 2 Ferricytochrome b5 + 2 H2O (R07215, EC 1.14.19.20). Catalysed by Delta7-sterol 5-desaturase: H9I45_11280.
* Catechol <=> 2-Hydroxymuconate semialdehyde. Catechol + Oxygen <=> 2-Hydroxymuconate semialdehyde (R00816, EC 1.13.11.2). Catalysed by catechol 2,3-dioxygenase: H9I45_06895.
* 2-Hydroxymuconate semialdehyde <=> 2-Hydroxymuconate. 2-Hydroxymuconate semialdehyde + NAD+ + H2O <=> 2-Hydroxymuconate + NADH + H+ (R02762, EC 1.2.1.85). Catalysed by aminomuconate-semialdehyde/2-hydroxymuconate-6-semialdehyde dehydrogenase: H9I45_07180.
* 4-Methylcatechol <=> 2-Hydroxy-5-methyl-cis,cis-muconic semialdehyde. 4-Methylcatechol + Oxygen <=> 2-Hydroxy-5-methyl-cis,cis-muconic semialdehyde (R05295, EC 1.13.11.2). Catalysed by catechol 2,3-dioxygenase: H9I45_06895.
* 2-Hydroxy-5-methyl-cis,cis-muconic semialdehyde <=> 2-Hydroxy-5-methyl-cis,cis-muconate. 2-Hydroxy-5-methyl-cis,cis-muconic semialdehyde + NAD+ + H2O <=> 2-Hydroxy-5-methyl-cis,cis-muconate + NADH + H+ (R05353, EC 1.2.1.85). Catalysed by aminomuconate-semialdehyde/2-hydroxymuconate-6-semialdehyde dehydrogenase: H9I45_07180.
* OPC8-CoA <=> trans-2-Enoyl-OPC8-CoA. OPC8-CoA + FAD <=> trans-2-Enoyl-OPC8-CoA + FADH2 (R07888, EC 1.3.3.6). Catalysed by acyl-CoA oxidase: H9I45_02620.
* 3-Oxo-OPC8-CoA <=> OPC6-CoA. OPC6-CoA + Acetyl-CoA <=> CoA + 3-Oxo-OPC8-CoA (R07891, EC 2.3.1.16). Catalysed by acetyl-CoA acyltransferase: H9I45_05735.
* OPC6-CoA <=> trans-2-Enoyl-OPC6-CoA. OPC6-CoA + FAD <=> trans-2-Enoyl-OPC6-CoA + FADH2 (R07892, EC 1.3.3.6). Catalysed by acyl-CoA oxidase: H9I45_02620.
* 3-Oxo-OPC6-CoA <=> OPC4-CoA. OPC4-CoA + Acetyl-CoA <=> CoA + 3-Oxo-OPC6-CoA (R07895, EC 2.3.1.16). Catalysed by acetyl-CoA acyltransferase: H9I45_05735.
* OPC4-CoA <=> trans-2-Enoyl-OPC4-CoA. OPC4-CoA + FAD <=> trans-2-Enoyl-OPC4-CoA + FADH2 (R07896, EC 1.3.3.6). Catalysed by acyl-CoA oxidase: H9I45_02620.
